Streptomycin biosynthesis in Latilactobacillus curvatus
Subsystem of Latilactobacillus_curvatus_ELA204029_testmultiplegenomes (TheMEMOLab/SalmonMicrobialGenomeAtlas_SMGA), a genome-scale metabolic model of Latilactobacillus curvatus. It holds 6 reactions and 16 genes.
The model file names no subsystems; reactions are grouped by the subsystem or pathway that their identifiers have in BiGG, VMH, KEGG or MetaCyc, so a group may be only a fragment of its pathway.

reaction | equation | compartment | EC | gene rule | PMID
R_rxn00216: ATP D glucose 6 phosphotransferase | ATP + D-Glucose <=> ADP + H+ + D-Glucose 6-phosphate | cytosol | 2.7.1.1, 2.7.1.2 | Latilactobacillus_curvatus_ELA204029__testmultiplegenomes.RAST.CDS.724 | -
R_rxn00883: 1D myo Inositol 3 phosphate phosphohydrolase | H2O + 1D-myo-Inositol 3-phosphate => Phosphate + Myo-Inositol | cytosol | 3.1.3.25 | Latilactobacillus_curvatus_ELA204029__testmultiplegenomes.RAST.CDS.1023 | -
R_rxn01675: dTTP alpha D glucose 1 phosphate thymidylyltransferase | D-Glucose 1-phosphate + DTTP => Diphosphate + DTDPglucose | cytosol | 2.7.7.24 | Latilactobacillus_curvatus_ELA204029__testmultiplegenomes.RAST.CDS.1871 or Latilactobacillus_curvatus_ELA204029__testmultiplegenomes.RAST.CDS.20 or Latilactobacillus_curvatus_ELA204029__testmultiplegenomes.RAST.CDS.1794 or Latilactobacillus_curvatus_ELA204029__testmultiplegenomes.RAST.CDS.6 | -
R_rxn01997: dTDPglucose 4 6 hydro lyase | DTDPglucose => H2O + DTDP-4-dehydro-6-deoxy-D-glucose | cytosol | 4.2.1.46 | Latilactobacillus_curvatus_ELA204029__testmultiplegenomes.RAST.CDS.4 or Latilactobacillus_curvatus_ELA204029__testmultiplegenomes.RAST.CDS.990 or Latilactobacillus_curvatus_ELA204029__testmultiplegenomes.RAST.CDS.1873 | -
R_rxn02000: dTDP 4 dehydro 6 deoxy D glucose 3 5 epimerase | DTDP-4-dehydro-6-deoxy-D-glucose <=> DTDP-4-dehydro-6-deoxy-L-mannose | cytosol | 5.1.3.13 | Latilactobacillus_curvatus_ELA204029__testmultiplegenomes.RAST.CDS.1872 or Latilactobacillus_curvatus_ELA204029__testmultiplegenomes.RAST.CDS.5 | -
R_rxn02003: dTDP 6 deoxy L mannose NADP plus 4 oxidoreductase | NADP+ + DTDP-L-rhamnose <=> H+ + NADPH + DTDP-4-dehydro-6-deoxy-L-mannose | cytosol | 1.1.1.133 | Latilactobacillus_curvatus_ELA204029__testmultiplegenomes.RAST.CDS.1555 or Latilactobacillus_curvatus_ELA204029__testmultiplegenomes.RAST.CDS.24 or Latilactobacillus_curvatus_ELA204029__testmultiplegenomes.RAST.CDS.1143 or Latilactobacillus_curvatus_ELA204029__testmultiplegenomes.RAST.CDS.1874 or Latilactobacillus_curvatus_ELA204029__testmultiplegenomes.RAST.CDS.1939 | -